Glutamate metabolism in an organism or community that the file does not name
Subsystem of M1_S149.asm1 (Gibbons-Lab/2023_cdiff_venturelli), a genome-scale metabolic model of an organism or community that the file does not name. It holds 5 reactions and 13 genes.
The model file names no subsystems; reactions are grouped by the subsystem or pathway that their identifiers have in BiGG, VMH, KEGG or MetaCyc, so a group may be only a fragment of its pathway.

1. Glutamine synthetase (GLNS), EC 6.3.1.2
   ATP + L-Glutamate + Ammonium → ADP + L-Glutamine + H+ + Phosphate  (cytosol)
   Genes: M1_S149_k141_92_22

2. Glutaminase (GLUN), EC 1.4.1.13, 1.4.7.1, 3.5.1.2, 3.5.1.38, 4.3.3.6, 6.3.4.2, 6.3.5.2, 6.3.5.4, 6.3.5.5
   L-Glutamine + H2O → L-Glutamate + Ammonium  (cytosol)
   Genes: M1_S149_k141_135_91 or M1_S149_k141_172_80 or M1_S149_k141_19_2 or M1_S149_k141_19_3 or M1_S149_k141_35_49 or M1_S149_k141_47_16 or M1_S149_k141_58_4 or M1_S149_k141_59_1 or M1_S149_k141_59_2

3. Glutamate dehydrogenase  NAD (GLUDxi), EC 1.4.1.2, 1.4.1.3, 1.4.1.4
   L-Glutamate + H2O + NAD+ ⇌ 2-Oxoglutarate + H+ + NADH + Ammonium  (cytosol)
   Genes: M1_S149_k141_58_22

4. Glutamate synthase  NADH2 (GLUSx), EC 1.4.1.14
   2-Oxoglutarate + L-Glutamine + H+ + NADH → 2 L-Glutamate + NAD+  (cytosol)
   Genes: M1_S149_k141_124_47 or M1_S149_k141_172_80 or M1_S149_k141_92_18

5. Glutamate synthase (NADPH) (GLUSy), EC 1.4.1.13
   2-Oxoglutarate + L-Glutamine + H+ + NADPH → 2 L-Glutamate + NADP+  (cytosol)
   Genes: M1_S149_k141_124_47 or M1_S149_k141_172_80 or M1_S149_k141_92_18